Fructose and mannose metabolism in Staphylococcus cohnii
Subsystem of 29382.24 (emmamglass/PATHGENN), a genome-scale metabolic model of Staphylococcus cohnii. It holds 12 reactions and 21 genes.
The model file names no subsystems; reactions are grouped by the subsystem or pathway that their identifiers have in BiGG, VMH, KEGG or MetaCyc, so a group may be only a fragment of its pathway.
The model names genes by KEGG entries, such as scoh:BZ166_07070. These are probably homologs, not this organism's own genes.

1. D-Allose-6-Phosphate Aldose-Ketose-Isomerase, EC 5.3.1.-
   D-Allose 6-phosphate ⇌ Allulose 6-phosphate  (cytosol)
   Genes: scoh:BZ166_07070 or tmt:Tmath_0186 or pcay:FRD00_24375

2. D-Glucitol:NAD+ 2-oxidoreductase, EC 1.1.1.124, 1.1.1.138, 1.1.1.14
   NAD + Sorbitol ⇌ D-Fructose + NADH + H+  (cytosol)
   Genes: scoh:BZ166_06400 or ypa:YPA_1997

3. Protein-N(pai)-phosphohistidine:sugar N(pai)-phosphotransferase, EC 2.7.1.69
   D-Fructose + Protein N-pros-phosphohistidine ⇌ D-fructose-1-phosphate + Protein histidine  (cytosol)
   Genes: scoh:BZ166_05880 or snl:BJD96_11360

4. Fructose-1-Phosphate Kinase, EC 2.7.1.56
   D-fructose-1-phosphate + ATP ⇌ D-fructose-1,6-bisphosphate + ADP + H+  (cytosol)
   Genes: snl:BJD96_11365

5. D-Fructose 1-phosphate D-glyceraldehyde-3-phosphate-lyase, EC 4.1.2.13
   D-fructose-1-phosphate ⇌ Glycerone-phosphate + D-Glyceraldehyde  (cytosol)
   Genes: scoh:BZ166_08280 or scoh:BZ166_05625

6. Protein-N(pai)-phosphohistidine:sugar N(pai)-phosphotransferase, EC 2.7.1.69
   beta-D-Mannose + Protein N-pros-phosphohistidine ⇌ D-mannose-6-phosphate + Protein histidine  (cytosol)
   Genes: lzh:D1B17_12095

7. D-mannose-6-phosphate aldose-ketose-isomerase, EC 5.3.1.8
   D-mannose-6-phosphate ⇌ 6-O-phosphonato-beta-D-fructofuranose  (cytosol)
   Genes: scoh:BZ166_05885 or snl:BJD96_04070

8. D-Mannitol-1-Phosphate:Nad+ 5-Oxidoreductase, EC 1.1.1.140
   D-mannitol-1-phosphate + NAD ⇌ NADH + H+ + 6-O-phosphonato-beta-D-fructofuranose  (cytosol)
   Genes: scoh:BZ166_08100

9. ATP:D-fructose 6-phosphotransferase, EC 2.7.1.1, 2.7.1.4
   ATP + D-Fructose ⇌ ADP + H+ + 6-O-phosphonato-beta-D-fructofuranose  (cytosol)
   Genes: scoh:BZ166_08685

10. Protein-N(pai)-phosphohistidine:sugar N(pai)-phosphotransferase, EC 2.7.1.69
   D-Mannitol + Protein N-pros-phosphohistidine ⇌ 1-O-phosphonato-D-mannitol + Protein histidine  (cytosol)
   Genes: dat:HRM2_08670 or scoh:BZ166_08105 or scoh:BZ166_08115

11. beta-D-Fructan fructohydrolase, EC 3.2.1.80
   Levan + H2O ⇌ D-Fructose  (cytosol)
   Genes: marf:CJ739_2575

12. Mannose-1-Phosphate Guanylyltransferase, EC 2.7.7.13
   D-Mannose1-phosphate + GTP → PPi + GDP-mannose  (cytosol)
   Genes: ful:C4N20_04100 or ded:DHBDCA_p1075